# Biosynthesis of cofactors - Rhodophyticola sp. CCM32
KEGG pathway boo01240
Organism: Rhodophyticola sp. CCM32 (Prokaryotes > Bacteria > Alphaproteobacteria > Rhodophyticola)
Projected from a reference pathway through KEGG orthologs, so not all of it need apply to this organism.
Class: Pathway map

Pyrimidine ribonucleotide biosynthesis, UMP => UDP/UTP,CDP/CTP (module M00052, complete in this genome)
1. UMP <=> UDP. ATP + UMP <=> ADP + UDP (R00158, EC 2.7.4.22). Catalysed by uridylate kinase: E2K80_07140.
2. UDP <=> UTP. ATP + UDP <=> ADP + UTP (R00156, EC 2.7.4.6). Catalysed by nucleoside-diphosphate kinase: E2K80_03895.
3. UTP => CTP. ATP + UTP + Ammonia <=> ADP + Orthophosphate + CTP (R00571, EC 6.3.4.2). Catalysed by CTP synthase: E2K80_01710. Alternatively: ATP + UTP + L-Glutamine + H2O <=> ADP + Orthophosphate + CTP + L-Glutamate (R00573, EC 6.3.4.2). Catalysed by CTP synthase: E2K80_01710.
4. CTP <=> CDP. ATP + CDP <=> ADP + CTP (R00570, EC 2.7.4.6). Catalysed by nucleoside-diphosphate kinase: E2K80_03895.

Coenzyme A biosynthesis, pantothenate => CoA (module M00120, complete in this genome)
1. Pantothenate => D-4'-Phosphopantothenate. ATP + Pantothenate <=> ADP + D-4'-Phosphopantothenate (R03018, EC 2.7.1.33). Catalysed by type III pantothenate kinase: E2K80_04955.
2. D-4'-Phosphopantothenate => (R)-4'-Phosphopantothenoyl-L-cysteine. CTP + D-4'-Phosphopantothenate + L-Cysteine <=> CMP + Diphosphate + (R)-4'-Phosphopantothenoyl-L-cysteine (R04231, EC 6.3.2.5). Catalysed by phosphopantothenoylcysteine decarboxylase / phosphopantothenate---cysteine ligase: coaBC (E2K80_01900).
3. (R)-4'-Phosphopantothenoyl-L-cysteine => Pantetheine 4'-phosphate. (R)-4'-Phosphopantothenoyl-L-cysteine <=> Pantetheine 4'-phosphate + CO2 (R03269, EC 4.1.1.36). Catalysed by phosphopantothenoylcysteine decarboxylase / phosphopantothenate---cysteine ligase: coaBC.
4. Pantetheine 4'-phosphate => Dephospho-CoA. ATP + Pantetheine 4'-phosphate <=> Diphosphate + Dephospho-CoA (R03035, EC 2.7.7.3). Catalysed by pantetheine-phosphate adenylyltransferase: coaD (E2K80_08090).
5. Dephospho-CoA => CoA. ATP + Dephospho-CoA <=> ADP + CoA (R00130, EC 2.7.1.24). Catalysed by dephospho-CoA kinase: E2K80_16080.

Adenine ribonucleotide biosynthesis, IMP => ADP,ATP (module M00049, complete in this genome)
1. IMP => N6-(1,2-Dicarboxyethyl)-AMP. GTP + IMP + L-Aspartate <=> GDP + Orthophosphate + N6-(1,2-Dicarboxyethyl)-AMP (R01135, EC 6.3.4.4). Catalysed by adenylosuccinate synthase: E2K80_01720.
2. N6-(1,2-Dicarboxyethyl)-AMP => AMP. N6-(1,2-Dicarboxyethyl)-AMP <=> Fumarate + AMP (R01083, EC 4.3.2.2). Catalysed by adenylosuccinate lyase: E2K80_02995.
3. AMP => ADP. ATP + AMP <=> 2 ADP (R00127, EC 2.7.4.3). Catalysed by adenylate kinase: E2K80_00670, E2K80_03490, E2K80_17810.
4. ADP => ATP. ATP + NDP <=> ADP + Nucleoside triphosphate (R00331, EC 2.7.4.6). Catalysed by nucleoside-diphosphate kinase: E2K80_03895.

C1-unit interconversion, prokaryotes (module M00140, complete in this genome)
1. Tetrahydrofolate => 5,10-Methylenetetrahydrofolate. 5,10-Methylenetetrahydrofolate + Glycine + H2O <=> Tetrahydrofolate + L-Serine (R00945, EC 2.1.2.1). Catalysed by glycine hydroxymethyltransferase: E2K80_11145.
2. 5,10-Methylenetetrahydrofolate <=> 5,10-Methenyltetrahydrofolate. 5,10-Methylenetetrahydrofolate + NADP+ <=> 5,10-Methenyltetrahydrofolate + NADPH (R01220, EC 1.5.1.5). Catalysed by methylenetetrahydrofolate dehydrogenase (NADP+) / methenyltetrahydrofolate cyclohydrolase: folD (E2K80_11070), E2K80_11750, E2K80_11760.
3. 5,10-Methenyltetrahydrofolate <=> 10-Formyltetrahydrofolate. 5,10-Methenyltetrahydrofolate + H2O <=> 10-Formyltetrahydrofolate + H+ (R01655, EC 3.5.4.9). Catalysed by methylenetetrahydrofolate dehydrogenase (NADP+) / methenyltetrahydrofolate cyclohydrolase: folD, E2K80_11750, E2K80_11760.
4. 10-Formyltetrahydrofolate => Tetrahydrofolate. Tetrahydrofolate + Formate + ATP <=> ADP + Orthophosphate + 10-Formyltetrahydrofolate (R00943, EC 6.3.4.3). Catalysed by formate--tetrahydrofolate ligase: E2K80_11075.

Lipoic acid biosynthesis, plants and bacteria, octanoyl-ACP => dihydrolipoyl-E2/H (module M00881, complete in this genome)
1. Octanoyl-[acp] => [Lipoyl-carrier protein E2]-N6-octanoyl-L-lysine. Octanoyl-[acp] + Lipoyl-carrier protein E2 <=> [Lipoyl-carrier protein E2]-N6-octanoyl-L-lysine + Acyl-carrier protein (R12427, EC 2.3.1.181). Catalysed by lipoyl(octanoyl) transferase: lipB (E2K80_01235).
2. [Lipoyl-carrier protein E2]-N6-octanoyl-L-lysine => Enzyme N6-(dihydrolipoyl)lysine. [Lipoyl-carrier protein E2]-N6-octanoyl-L-lysine + [Fe-S] cluster scaffold protein carrying a [4Fe-4S]2+ cluster + 2 S-Adenosyl-L-methionine + 2 Reduced [2Fe-2S] ferredoxin + 8 H+ <=> Enzyme N6-(dihydrolipoyl)lysine + [Fe-S] cluster scaffold protein + 2 Hydrogen sulfide + 4 Fe2+ + 2 L-Methionine + 2 5'-Deoxyadenosine + 2 Oxidized [2Fe-2S] ferredoxin (R12423, EC 2.8.1.8). Catalysed by lipoyl synthase: lipA (E2K80_05545).
3. From the substrate of step 1: Octanoyl-[acp] => [Glycine cleavage system H]-N6-octanoyl-L-lysine. Octanoyl-[acp] + Glycine cleavage system H <=> [Glycine cleavage system H]-N6-octanoyl-L-lysine + Acyl-carrier protein (R12428, EC 2.3.1.181). Catalysed by lipoyl(octanoyl) transferase: lipB.
4. [Glycine cleavage system H]-N6-octanoyl-L-lysine => Dihydrolipoylprotein. [Glycine cleavage system H]-N6-octanoyl-L-lysine + [Fe-S] cluster scaffold protein carrying a [4Fe-4S]2+ cluster + 2 S-Adenosyl-L-methionine + 2 Reduced [2Fe-2S] ferredoxin + 8 H+ <=> Dihydrolipoylprotein + [Fe-S] cluster scaffold protein + 2 Hydrogen sulfide + 4 Fe2+ + 2 L-Methionine + 2 5'-Deoxyadenosine + 2 Oxidized [2Fe-2S] ferredoxin (R12424, EC 2.8.1.8). Catalysed by lipoyl synthase: lipA.

Glutathione biosynthesis, glutamate => glutathione (module M00118, complete in this genome)
1. L-Glutamate => gamma-L-Glutamyl-L-cysteine. ATP + L-Glutamate + L-Cysteine <=> ADP + Orthophosphate + gamma-L-Glutamyl-L-cysteine (R00894, EC 6.3.2.2). Catalysed by glutamate---cysteine ligase: E2K80_14020.
2. gamma-L-Glutamyl-L-cysteine => Glutathione. ATP + gamma-L-Glutamyl-L-cysteine + Glycine <=> ADP + Orthophosphate + Glutathione (R00497, EC 6.3.2.3). Catalysed by glutathione synthase: gshB (E2K80_01870).

Heme biosynthesis, plants and bacteria, glutamate => heme (module M00121, partly present)
1. L-Glutamate => L-Glutamyl-tRNA(Glu). tRNA(Glu) + L-Glutamate + ATP <=> L-Glutamyl-tRNA(Glu) + Diphosphate + AMP (R05578, EC 6.1.1.17). Catalysed by glutamyl-tRNA synthetase: E2K80_08330, E2K80_14365.
2. L-Glutamyl-tRNA(Glu) => (S)-4-Amino-5-oxopentanoate. Reaction R04109. No gene is listed for this step.
3. (S)-4-Amino-5-oxopentanoate => 5-Aminolevulinate. Reaction R02272. No gene is listed for this step.
4. 5-Aminolevulinate => Porphobilinogen. 2 5-Aminolevulinate <=> Porphobilinogen + 2 H2O (R00036, EC 4.2.1.24). Catalysed by porphobilinogen synthase: hemB (E2K80_05655).
5. Porphobilinogen => Hydroxymethylbilane. 4 Porphobilinogen + H2O <=> Hydroxymethylbilane + 4 Ammonia (R00084, EC 2.5.1.61). Catalysed by hydroxymethylbilane synthase: hemC (E2K80_13340).
6. Hydroxymethylbilane => Uroporphyrinogen III. Hydroxymethylbilane <=> Uroporphyrinogen III + H2O (R03165, EC 4.2.1.75). Catalysed by uroporphyrinogen-III synthase: E2K80_17950.
7. Uroporphyrinogen III => Coproporphyrinogen III. Uroporphyrinogen III <=> Coproporphyrinogen III + 4 CO2 (R03197, EC 4.1.1.37). Catalysed by uroporphyrinogen decarboxylase: E2K80_13345.
8. Coproporphyrinogen III => Protoporphyrinogen IX. Coproporphyrinogen III + Oxygen <=> Protoporphyrinogen IX + 2 CO2 + 2 H2O (R03220, EC 1.3.3.3). Catalysed by coproporphyrinogen III oxidase: hemF (E2K80_13360). Alternatively: Coproporphyrinogen III + 2 S-Adenosyl-L-methionine <=> Protoporphyrinogen IX + 2 CO2 + 2 L-Methionine + 2 5'-Deoxyadenosine (R06895, EC 1.3.98.3). Catalysed by oxygen-independent coproporphyrinogen III oxidase: hemN (E2K80_13670).
9. Protoporphyrinogen IX => Protoporphyrin. Protoporphyrinogen IX + 3 Acceptor <=> Protoporphyrin + 3 Reduced acceptor (R12605, EC 1.3.99.-). Catalysed by protoporphyrinogen IX oxidase: hemJ (E2K80_16065).
10. Protoporphyrin => Heme. Protoporphyrin + Fe2+ <=> Heme + 2 H+ (R00310, EC 4.98.1.1). Catalysed by protoporphyrin/coproporphyrin ferrochelatase: E2K80_15075.

Cobalamin biosynthesis, cobyrinate a,c-diamide => cobalamin (module M00122, partly present)
1. Cob(II)yrinate a,c diamide => Adenosyl cobyrinate a,c diamide. 2 ATP + 2 Cob(II)yrinate a,c diamide + [Reduced NADPH---hemoprotein reductase] <=> 2 Triphosphate + 2 Adenosyl cobyrinate a,c diamide + [Oxidized NADPH---hemoprotein reductase] (R12184, EC 2.5.1.17). Catalysed by cob(I)alamin adenosyltransferase: E2K80_17505; cob(I)alamin adenosyltransferase: cobO (E2K80_13815).
2. Adenosyl cobyrinate a,c diamide => Adenosyl cobyrinate hexaamide. Adenosyl cobyrinate a,c diamide + 4 L-Glutamine + 4 ATP + 4 H2O <=> Adenosyl cobyrinate hexaamide + 4 L-Glutamate + 4 Orthophosphate + 4 ADP (R05225, EC 6.3.5.10). Catalysed by adenosylcobyric acid synthase: E2K80_18185.
3. Adenosyl cobyrinate hexaamide => Adenosyl cobinamide. ATP + Adenosyl cobyrinate hexaamide + (R)-1-Aminopropan-2-ol <=> ADP + Orthophosphate + Adenosyl cobinamide (R07302, EC 6.3.1.10). Catalysed by cobalamin biosynthesis protein CobC: E2K80_14435; adenosylcobinamide-phosphate synthase: E2K80_14440.
4. Adenosyl cobinamide => Adenosyl cobinamide phosphate. Adenosyl cobinamide + ATP <=> Adenosyl cobinamide phosphate + ADP (R05221, EC 2.7.1.156). Catalysed by adenosylcobinamide kinase / adenosylcobinamide-phosphate guanylyltransferase: cobU (E2K80_01890). Alternatively: Adenosyl cobinamide + GTP <=> Adenosyl cobinamide phosphate + GDP (R06558, EC 2.7.1.156). Catalysed by adenosylcobinamide kinase / adenosylcobinamide-phosphate guanylyltransferase: cobU.
* Alternative to steps 3-4: Adenosyl cobyrinate hexaamide => Adenosyl cobinamide phosphate. Adenosyl cobyrinate hexaamide + D-1-Aminopropan-2-ol O-phosphate + ATP <=> Adenosyl cobinamide phosphate + ADP + Orthophosphate (R06529, EC 6.3.1.10). Catalysed by cobalamin biosynthesis protein CobC: E2K80_14435; adenosylcobinamide-phosphate synthase: E2K80_14440.
5. Adenosyl cobinamide phosphate => Adenosine-GDP-cobinamide. Adenosyl cobinamide phosphate + GTP <=> Adenosine-GDP-cobinamide + Diphosphate (R05222, EC 2.7.7.62). Catalysed by adenosylcobinamide kinase / adenosylcobinamide-phosphate guanylyltransferase: cobU.
6. New starting compound: Dimethylbenzimidazole => N1-(5-Phospho-alpha-D-ribosyl)-5,6-dimethylbenzimidazole. Nicotinate D-ribonucleotide + Dimethylbenzimidazole <=> Nicotinate + N1-(5-Phospho-alpha-D-ribosyl)-5,6-dimethylbenzimidazole + H+ (R04148, EC 2.4.2.21). Catalysed by nicotinate-nucleotide--dimethylbenzimidazole phosphoribosyltransferase: cobT (E2K80_05205).
7. N1-(5-Phospho-alpha-D-ribosyl)-5,6-dimethylbenzimidazole => alpha-Ribazole. Reaction R04594. No gene is listed for this step.
8. Adenosine-GDP-cobinamide + alpha-Ribazole => Cobamide coenzyme. Cobamide coenzyme + GMP <=> Adenosine-GDP-cobinamide + alpha-Ribazole (R05223, EC 2.7.8.26). Catalysed by adenosylcobinamide-GDP ribazoletransferase: cobS (E2K80_05200).

Cobalamin biosynthesis, aerobic, uroporphyrinogen III => precorrin 2 => cobyrinate a,c-diamide (module M00925, partly present)
1. Uroporphyrinogen III => Precorrin 2. 2 S-Adenosyl-L-methionine + Uroporphyrinogen III <=> 2 S-Adenosyl-L-homocysteine + Precorrin 2 (R03194, EC 2.1.1.107). Catalysed by uroporphyrin-III C-methyltransferase / precorrin-2 dehydrogenase / sirohydrochlorin ferrochelatase: cobA (E2K80_08475), cobA (E2K80_10875); uroporphyrin-III C-methyltransferase: cobA (E2K80_13880).
2. Precorrin 2 => Precorrin 3A. S-Adenosyl-L-methionine + Precorrin 2 <=> S-Adenosyl-L-homocysteine + Precorrin 3A + H+ (R03948, EC 2.1.1.130). Catalysed by precorrin-2/cobalt-factor-2 C20-methyltransferase: cobI (E2K80_13845).
3. Precorrin 3A => Precorrin 3B. Precorrin 3A + Oxygen + NADH + H+ <=> Precorrin 3B + NAD+ + H2O (R05217, EC 1.14.13.83). Catalysed by precorrin-3B synthase: E2K80_13835.
4. Precorrin 3B => Precorrin 4. S-Adenosyl-L-methionine + Precorrin 3B <=> S-Adenosyl-L-homocysteine + Precorrin 4 (R05180, EC 2.1.1.131). Catalysed by precorrin-3B C17-methyltransferase / cobalt-factor III methyltransferase: cobJ (E2K80_13850).
5. Precorrin 4 => Precorrin 5. S-Adenosyl-L-methionine + Precorrin 4 <=> S-Adenosyl-L-homocysteine + Precorrin 5 (R05181, EC 2.1.1.133). Catalysed by precorrin-4/cobalt-precorrin-4 C11-methyltransferase: cobM (E2K80_13870).
6. Precorrin 5 => Precorrin 6X. Precorrin 6X + Acetate + S-Adenosyl-L-homocysteine <=> Precorrin 5 + S-Adenosyl-L-methionine + H2O (R05219, EC 2.1.1.152). Catalysed by precorrin-6A synthase: E2K80_13885.
7. Precorrin 6X => Precorrin 6Y. Precorrin 6Y + NADP+ <=> Precorrin 6X + NADPH + H+ (R05150, EC 1.3.1.54). Catalysed by precorrin-6A/cobalt-precorrin-6A reductase: E2K80_13855.
8. Precorrin 6Y => Precorrin 8X. Reaction R05149. No gene is listed for this step.
9. Precorrin 8X <=> Hydrogenobyrinate (R05177, EC 5.4.99.61). Catalysed by precorrin-8X/cobalt-precorrin-8 methylmutase: E2K80_13840.
10. Hydrogenobyrinate => Hydrogenobyrinate a,c diamide. Reaction R05224. No gene is listed for this step.
11. Hydrogenobyrinate a,c diamide => Cob(II)yrinate a,c diamide. Hydrogenobyrinate a,c diamide + Cobalt ion + ATP + H2O <=> Cob(II)yrinate a,c diamide + Orthophosphate + ADP + H+ (R05227, EC 6.6.1.2). Catalysed by cobaltochelatase CobN: cobN (E2K80_13830); cobaltochelatase CobS: cobS (E2K80_09520); cobaltochelatase CobT: cobT (E2K80_09555).

Riboflavin biosynthesis, plants and bacteria, GTP => riboflavin/FMN/FAD (module M00125, partly present)
1. GTP => 2,5-Diamino-6-(5-phospho-D-ribosylamino)pyrimidin-4(3H)-one. GTP + 4 H2O <=> Formate + 2,5-Diamino-6-(5-phospho-D-ribosylamino)pyrimidin-4(3H)-one + 2 Orthophosphate (R00425, EC 3.5.4.25). Catalysed by GTP cyclohydrolase II: ribA (E2K80_14830); 3,4-dihydroxy 2-butanone 4-phosphate synthase / GTP cyclohydrolase II: ribB (E2K80_10640).
2. 2,5-Diamino-6-(5-phospho-D-ribosylamino)pyrimidin-4(3H)-one => 5-Amino-6-(5'-phosphoribosylamino)uracil. 2,5-Diamino-6-(5-phospho-D-ribosylamino)pyrimidin-4(3H)-one + H2O <=> 5-Amino-6-(5'-phosphoribosylamino)uracil + Ammonia (R03459, EC 3.5.4.26). Catalysed by diaminohydroxyphosphoribosylaminopyrimidine deaminase / 5-amino-6-(5-phosphoribosylamino)uracil reductase: ribD (E2K80_10675).
3. 5-Amino-6-(5'-phosphoribosylamino)uracil => 5-Amino-6-(5'-phospho-D-ribitylamino)uracil. 5-Amino-6-(5'-phospho-D-ribitylamino)uracil + NADP+ <=> 5-Amino-6-(5'-phosphoribosylamino)uracil + NADPH + H+ (R03458, EC 1.1.1.193). Catalysed by diaminohydroxyphosphoribosylaminopyrimidine deaminase / 5-amino-6-(5-phosphoribosylamino)uracil reductase: ribD.
4. 5-Amino-6-(5'-phospho-D-ribitylamino)uracil => 5-Amino-6-(1-D-ribitylamino)uracil. Reaction R07280. No gene is listed for this step.
5. New starting compound: D-Ribulose 5-phosphate => L-3,4-Dihydroxybutan-2-one 4-phosphate. D-Ribulose 5-phosphate <=> L-3,4-Dihydroxybutan-2-one 4-phosphate + Formate (R07281, EC 4.1.99.12). Catalysed by 3,4-dihydroxy 2-butanone 4-phosphate synthase / GTP cyclohydrolase II: ribB.
6. 5-Amino-6-(1-D-ribitylamino)uracil + L-3,4-Dihydroxybutan-2-one 4-phosphate => 6,7-Dimethyl-8-(D-ribityl)lumazine. 5-Amino-6-(1-D-ribitylamino)uracil + L-3,4-Dihydroxybutan-2-one 4-phosphate <=> 6,7-Dimethyl-8-(D-ribityl)lumazine + 2 H2O + Orthophosphate (R04457, EC 2.5.1.78). Catalysed by 6,7-dimethyl-8-ribityllumazine synthase: E2K80_10635.
7. 6,7-Dimethyl-8-(D-ribityl)lumazine => Riboflavin. 2 6,7-Dimethyl-8-(D-ribityl)lumazine <=> Riboflavin + 5-Amino-6-(1-D-ribitylamino)uracil (R00066, EC 2.5.1.9). Catalysed by riboflavin synthase: E2K80_10655.
8. Riboflavin => FMN. ATP + Riboflavin <=> ADP + FMN (R00549, EC 2.7.1.26). Catalysed by riboflavin kinase / FMN adenylyltransferase: E2K80_02265.
9. FMN => FAD. ATP + FMN <=> Diphosphate + FAD (R00161, EC 2.7.7.2). Catalysed by riboflavin kinase / FMN adenylyltransferase: E2K80_02265.

Pimeloyl-ACP biosynthesis, BioC-BioH pathway, malonyl-ACP => pimeloyl-ACP (module M00572, partly present)
1. Malonyl-[acyl-carrier protein] => Malonyl-[acp] methyl ester. Reaction R09543. No gene is listed for this step.
2. Malonyl-[acp] methyl ester => 3-Ketoglutaryl-[acp] methyl ester. Malonyl-[acp] methyl ester + Malonyl-[acyl-carrier protein] <=> 3-Ketoglutaryl-[acp] methyl ester + CO2 + Acyl-carrier protein (R10115, EC 2.3.1.179, 2.3.1.41). Catalysed by 3-oxoacyl-[acyl-carrier-protein] synthase I: E2K80_03175; 3-oxoacyl-[acyl-carrier-protein] synthase II: fabF (E2K80_03045).
3. 3-Ketoglutaryl-[acp] methyl ester => 3-Hydroxyglutaryl-[acp] methyl ester. 3-Ketoglutaryl-[acp] methyl ester + NADPH + H+ <=> 3-Hydroxyglutaryl-[acp] methyl ester + NADP+ (R10116, EC 1.1.1.100). Catalysed by 3-oxoacyl-[acyl-carrier protein] reductase: E2K80_00425, fabG (E2K80_03035), E2K80_03360, E2K80_04990, E2K80_06410, E2K80_06900, E2K80_12100.
4. 3-Hydroxyglutaryl-[acp] methyl ester => Enoylglutaryl-[acp] methyl ester. 3-Hydroxyglutaryl-[acp] methyl ester <=> Enoylglutaryl-[acp] methyl ester + H2O (R10117, EC 4.2.1.59). Catalysed by 3-hydroxyacyl-[acyl-carrier-protein] dehydratase: fabZ (E2K80_07180).
5. Enoylglutaryl-[acp] methyl ester => Glutaryl-[acp] methyl ester. Enoylglutaryl-[acp] methyl ester + NADPH + H+ <=> Glutaryl-[acp] methyl ester + NADP+ (R10118, EC 1.3.1.10). Catalysed by enoyl-[acyl-carrier protein] reductase I: E2K80_03180, fabI (E2K80_06760).
6. Glutaryl-[acp] methyl ester => 3-Ketopimeloyl-[acp] methyl ester. Glutaryl-[acp] methyl ester + Malonyl-[acyl-carrier protein] <=> 3-Ketopimeloyl-[acp] methyl ester + CO2 + Acyl-carrier protein (R10119, EC 2.3.1.179, 2.3.1.41). Catalysed by 3-oxoacyl-[acyl-carrier-protein] synthase I: E2K80_03175; 3-oxoacyl-[acyl-carrier-protein] synthase II: fabF.
7. 3-Ketopimeloyl-[acp] methyl ester => 3-Hydroxypimeloyl-[acp] methyl ester. 3-Ketopimeloyl-[acp] methyl ester + NADPH + H+ <=> 3-Hydroxypimeloyl-[acp] methyl ester + NADP+ (R10120, EC 1.1.1.100). Catalysed by 3-oxoacyl-[acyl-carrier protein] reductase: E2K80_00425, fabG, E2K80_03360, E2K80_04990, E2K80_06410, E2K80_06900, E2K80_12100.
8. 3-Hydroxypimeloyl-[acp] methyl ester => Enoylpimeloyl-[acp] methyl ester. 3-Hydroxypimeloyl-[acp] methyl ester <=> Enoylpimeloyl-[acp] methyl ester + H2O (R10121, EC 4.2.1.59). Catalysed by 3-hydroxyacyl-[acyl-carrier-protein] dehydratase: fabZ.
9. Enoylpimeloyl-[acp] methyl ester => Pimeloyl-[acyl-carrier protein] methyl ester. Enoylpimeloyl-[acp] methyl ester + NADPH + H+ <=> Pimeloyl-[acyl-carrier protein] methyl ester + NADP+ (R10122, EC 1.3.1.10). Catalysed by enoyl-[acyl-carrier protein] reductase I: E2K80_03180, fabI.
10. Pimeloyl-[acyl-carrier protein] methyl ester => Pimeloyl-[acyl-carrier protein]. Reaction R09725. No gene is listed for this step.

Cobalamin biosynthesis, anaerobic, uroporphyrinogen III => sirohydrochlorin => cobyrinate a,c-diamide (module M00924, partly present)
1. Uroporphyrinogen III => Precorrin 2. Reaction R03194 (cobA), as in step 1 of module M00925.
2. Precorrin 2 => Sirohydrochlorin. Precorrin 2 + NAD+ <=> Sirohydrochlorin + NADH + H+ (R03947, EC 1.3.1.76). Catalysed by uroporphyrin-III C-methyltransferase / precorrin-2 dehydrogenase / sirohydrochlorin ferrochelatase: cobA.
3. Sirohydrochlorin => Cobalt-sirohydrochlorin. Reaction R05807. No gene is listed for this step.
4. Cobalt-sirohydrochlorin => Cobalt-factor III. Cobalt-sirohydrochlorin + S-Adenosyl-L-methionine <=> Cobalt-factor III + S-Adenosyl-L-homocysteine (R05808, EC 2.1.1.151). Catalysed by precorrin-2/cobalt-factor-2 C20-methyltransferase: cobI.
5. Cobalt-factor III => Cobalt-precorrin 4. S-Adenosyl-L-methionine + Cobalt-factor III + Reduced acceptor <=> S-Adenosyl-L-homocysteine + Cobalt-precorrin 4 + Acceptor (R11580, EC 2.1.1.272). Catalysed by precorrin-3B C17-methyltransferase / cobalt-factor III methyltransferase: cobJ.
6. Cobalt-precorrin 4 => Cobalt-precorrin 5A. Cobalt-precorrin 4 + S-Adenosyl-L-methionine <=> Cobalt-precorrin 5A + S-Adenosyl-L-homocysteine (R05810, EC 2.1.1.271). Catalysed by precorrin-4/cobalt-precorrin-4 C11-methyltransferase: cobM.
7. Cobalt-precorrin 5A => Cobalt-precorrin 5B. Cobalt-precorrin 5A + H2O <=> Cobalt-precorrin 5B + Acetaldehyde (R07772, EC 3.7.1.12). Catalysed by cobalt-precorrin 5A hydrolase: E2K80_13865.
8. Cobalt-precorrin 5B => Cobalt-precorrin 6. Reaction R07773. No gene is listed for this step.
9. Cobalt-precorrin 6 => Cobalt-dihydro-precorrin 6. Cobalt-precorrin 6 + NADH + H+ <=> Cobalt-dihydro-precorrin 6 + NAD+ (R05812, EC 1.3.1.106). Catalysed by precorrin-6A/cobalt-precorrin-6A reductase: E2K80_13855.
10. Cobalt-dihydro-precorrin 6 => Cobalt-precorrin 7. Reaction R07774. No gene is listed for this step.
11. Cobalt-precorrin 7 => Cobalt-precorrin 8. Reaction R07775. No gene is listed for this step.
12. Cobalt-precorrin 8 <=> Cobyrinate (R05814, EC 5.4.99.60). Catalysed by precorrin-8X/cobalt-precorrin-8 methylmutase: E2K80_13840.
13. Cobyrinate => Cob(II)yrinate a,c diamide. Reaction R05815. No gene is listed for this step.

De novo pyrimidine biosynthesis, glutamine (+ PRPP) => UMP (module M00051, partly present)
1. L-Glutamine => Carbamoyl phosphate. 2 ATP + L-Glutamine + HCO3- + H2O <=> 2 ADP + Orthophosphate + L-Glutamate + Carbamoyl phosphate (R00575, EC 6.3.5.5). Catalysed by carbamoyl-phosphate synthase large subunit: carB (E2K80_01410); carbamoyl-phosphate synthase small subunit: carA (E2K80_13435).
2. Carbamoyl phosphate => N-Carbamoyl-L-aspartate. Carbamoyl phosphate + L-Aspartate <=> Orthophosphate + N-Carbamoyl-L-aspartate (R01397, EC 2.1.3.2). Catalysed by aspartate carbamoyltransferase catalytic subunit: E2K80_14040.
3. N-Carbamoyl-L-aspartate => (S)-Dihydroorotate. (S)-Dihydroorotate + H2O <=> N-Carbamoyl-L-aspartate (R01993, EC 3.5.2.3). Catalysed by dihydroorotase: pyrC (E2K80_02675), E2K80_14030.
4. (S)-Dihydroorotate => Orotate. (S)-Dihydroorotate + Quinone <=> Orotate + Hydroquinone (R01868, EC 1.3.5.2). Catalysed by dihydroorotate dehydrogenase: E2K80_12840.
5. Orotate + 5-Phospho-alpha-D-ribose 1-diphosphate => Orotidine 5'-phosphate. Orotidine 5'-phosphate + Diphosphate <=> Orotate + 5-Phospho-alpha-D-ribose 1-diphosphate (R01870, EC 2.4.2.10). Catalysed by orotate phosphoribosyltransferase: E2K80_02670.
6. Orotidine 5'-phosphate => UMP. Orotidine 5'-phosphate <=> UMP + CO2 (R00965, EC 4.1.1.23). Catalysed by orotidine-5'-phosphate decarboxylase: pyrF (E2K80_18235).

Pyridoxal phosphate biosynthesis, erythrose-4P => pyridoxal-P (module M00124, partly present)
1. D-Erythrose 4-phosphate <=> 4-Phospho-D-erythronate. Reaction R01825. No gene is listed for this step.
2. 4-Phospho-D-erythronate <=> 2-Oxo-3-hydroxy-4-phosphobutanoate. Reaction R04210. No gene is listed for this step.
3. 2-Oxo-3-hydroxy-4-phosphobutanoate <=> O-Phospho-4-hydroxy-L-threonine. O-Phospho-4-hydroxy-L-threonine + 2-Oxoglutarate <=> 2-Oxo-3-hydroxy-4-phosphobutanoate + L-Glutamate (R05085, EC 2.6.1.52). Catalysed by phosphoserine aminotransferase: E2K80_15435.
4. O-Phospho-4-hydroxy-L-threonine => 2-Amino-3-oxo-4-phosphonooxybutyrate. O-Phospho-4-hydroxy-L-threonine + NAD+ <=> 2-Amino-3-oxo-4-phosphonooxybutyrate + NADH + H+ (R05681, EC 1.1.1.262). Catalysed by 4-hydroxythreonine-4-phosphate dehydrogenase: pdxA (E2K80_03845).
5. 2-Amino-3-oxo-4-phosphonooxybutyrate => 3-Amino-2-oxopropyl phosphate. 2-Amino-3-oxo-4-phosphonooxybutyrate <=> 3-Amino-2-oxopropyl phosphate + CO2 (R07406, EC 1.1.1.262). Catalysed by 4-hydroxythreonine-4-phosphate dehydrogenase: pdxA.
6. 3-Amino-2-oxopropyl phosphate => Pyridoxine phosphate. 3-Amino-2-oxopropyl phosphate + 1-Deoxy-D-xylulose 5-phosphate <=> Pyridoxine phosphate + Orthophosphate + 2 H2O (R05838, EC 2.6.99.2). Catalysed by pyridoxine 5-phosphate synthase: E2K80_17365.
7. Pyridoxine phosphate => Pyridoxal phosphate. Pyridoxine phosphate + Oxygen <=> Hydrogen peroxide + Pyridoxal phosphate (R00278, EC 1.4.3.5). Catalysed by pyridoxamine 5'-phosphate oxidase: pdxH (E2K80_06765).

Molybdenum cofactor biosynthesis, GTP => molybdenum cofactor (module M00880, partly present)
1. GTP => (8S)-3',8-Cyclo-7,8-dihydroguanosine 5'-triphosphate. GTP + S-Adenosyl-L-methionine + Reduced acceptor <=> (8S)-3',8-Cyclo-7,8-dihydroguanosine 5'-triphosphate + 5'-Deoxyadenosine + L-Methionine + Acceptor (R09394, EC 4.1.99.22). Catalysed by GTP 3',8-cyclase: moaA (E2K80_14275).
2. (8S)-3',8-Cyclo-7,8-dihydroguanosine 5'-triphosphate => Precursor Z. (8S)-3',8-Cyclo-7,8-dihydroguanosine 5'-triphosphate + H2O <=> Precursor Z + Diphosphate (R11372, EC 4.6.1.17). Catalysed by cyclic pyranopterin monophosphate synthase: moaC (E2K80_08290).
3. Precursor Z => Molybdopterin. Precursor Z + 2 Thiocarboxy-[sulfur-carrier protein] <=> Molybdopterin + 2 Sulfur-carrier protein (R09395, EC 2.8.1.12). Catalysed by molybdopterin synthase catalytic subunit: E2K80_18590.
4. Molybdopterin => Adenylated molybdopterin. Reaction R09726. No gene is listed for this step.
5. Adenylated molybdopterin => Molybdoenzyme molybdenum cofactor. Adenylated molybdopterin + Molybdate <=> Molybdoenzyme molybdenum cofactor + AMP + H2O (R09735, EC 2.10.1.1). Catalysed by molybdopterin molybdotransferase: E2K80_08295, E2K80_16695.

Pantothenate biosynthesis, valine/L-aspartate => pantothenate (module M00119, partly present)
1. L-Valine <=> 3-Methyl-2-oxobutanoic acid. L-Valine + 2-Oxoglutarate <=> 3-Methyl-2-oxobutanoic acid + L-Glutamate (R01214, EC 2.6.1.42). Catalysed by branched-chain amino acid aminotransferase: E2K80_01820, E2K80_15780, E2K80_16420.
2. 3-Methyl-2-oxobutanoic acid => 2-Dehydropantoate. 5,10-Methylenetetrahydrofolate + 3-Methyl-2-oxobutanoic acid + H2O <=> Tetrahydrofolate + 2-Dehydropantoate (R01226, EC 2.1.2.11). Catalysed by 3-methyl-2-oxobutanoate hydroxymethyltransferase: E2K80_10535.
3. 2-Dehydropantoate => (R)-Pantoate. (R)-Pantoate + NADP+ <=> 2-Dehydropantoate + NADPH + H+ (R02472, EC 1.1.1.169). Catalysed by 2-dehydropantoate 2-reductase: E2K80_17990.
4. New starting compound: L-Aspartate => beta-Alanine. Reaction R00489. No gene is listed for this step.
5. (R)-Pantoate + beta-Alanine => Pantothenate. Reaction R02473. No gene is listed for this step.

Further reactions
* 4-Amino-2-methyl-5-(phosphooxymethyl)pyrimidine => 4-Amino-5-hydroxymethyl-2-methylpyrimidine diphosphate. ATP + 4-Amino-2-methyl-5-(phosphooxymethyl)pyrimidine <=> ADP + 4-Amino-5-hydroxymethyl-2-methylpyrimidine diphosphate (R04509, EC 2.7.4.7). Catalysed by hydroxymethylpyrimidine/phosphomethylpyrimidine kinase: thiD (E2K80_07590).
* 4-Amino-5-hydroxymethyl-2-methylpyrimidine diphosphate + 2-(2-Carboxy-4-methylthiazol-5-yl)ethyl phosphate => Thiamin monophosphate. 4-Amino-5-hydroxymethyl-2-methylpyrimidine diphosphate + 2-(2-Carboxy-4-methylthiazol-5-yl)ethyl phosphate <=> Thiamin monophosphate + Diphosphate + CO2 (R10712, EC 2.5.1.3). Catalysed by thiamine-phosphate pyrophosphorylase: E2K80_07275, thiE (E2K80_07595).
* Demethylmenaquinol => Menaquinol. Demethylmenaquinol + S-Adenosyl-L-methionine <=> Menaquinol + S-Adenosyl-L-homocysteine (R09736, EC 2.1.1.163). Catalysed by demethylmenaquinone methyltransferase / 2-methoxy-6-polyprenyl-1,4-benzoquinol methylase: ubiE (E2K80_15250).
* 4-Hydroxybenzoate + all-trans-Polyprenyl diphosphate => 4-Hydroxy-3-polyprenylbenzoate. all-trans-Polyprenyl diphosphate + 4-Hydroxybenzoate <=> 4-Hydroxy-3-polyprenylbenzoate + Diphosphate (R05000, EC 2.5.1.39). Catalysed by 4-hydroxybenzoate polyprenyltransferase: E2K80_14005.
* 2-Polyprenyl-6-hydroxyphenol => 2-Polyprenyl-6-methoxyphenol. 2-Polyprenyl-6-hydroxyphenol + S-Adenosyl-L-methionine <=> 2-Polyprenyl-6-methoxyphenol + S-Adenosyl-L-homocysteine (R08769, EC 2.1.1.222). Catalysed by 2-polyprenyl-6-hydroxyphenyl methylase / 3-demethylubiquinone-9 3-methyltransferase: ubiG (E2K80_15360).
* 2-Methoxy-6-all-trans-polyprenyl-1,4-benzoquinol => 5-Methoxy-2-methyl-3-(all-trans-polyprenyl)benzene-1,4-diol. S-Adenosyl-L-methionine + 2-Methoxy-6-all-trans-polyprenyl-1,4-benzoquinol <=> S-Adenosyl-L-homocysteine + 5-Methoxy-2-methyl-3-(all-trans-polyprenyl)benzene-1,4-diol (R09737, EC 2.1.1.201). Catalysed by demethylmenaquinone methyltransferase / 2-methoxy-6-polyprenyl-1,4-benzoquinol methylase: ubiE.
* 3-Demethylubiquinol => Ubiquinol. S-Adenosyl-L-methionine + 3-Demethylubiquinol <=> S-Adenosyl-L-homocysteine + Ubiquinol (R12657, EC 2.1.1.64). Catalysed by 2-polyprenyl-6-hydroxyphenyl methylase / 3-demethylubiquinone-9 3-methyltransferase: ubiG.
* Coproporphyrin III => Fe-coproporphyrin III. Fe-coproporphyrin III + 2 H+ <=> Coproporphyrin III + Fe2+ (R11329, EC 4.99.1.9). Catalysed by protoporphyrin/coproporphyrin ferrochelatase: E2K80_15075.
* L-Tryptophan => L-Formylkynurenine. L-Tryptophan + Oxygen <=> L-Formylkynurenine (R00678, EC 1.13.11.11). Catalysed by tryptophan 2,3-dioxygenase: E2K80_11530.
* 3-Hydroxy-L-kynurenine => 3-Hydroxyanthranilate. 3-Hydroxy-L-kynurenine + H2O <=> 3-Hydroxyanthranilate + L-Alanine (R02668, EC 3.7.1.3). Catalysed by kynureninase: kynU (E2K80_11535).
* Nicotinate D-ribonucleotide => Deamino-NAD+. ATP + Nicotinate D-ribonucleotide <=> Diphosphate + Deamino-NAD+ (R03005, EC 2.7.7.18). Catalysed by nicotinate-nucleotide adenylyltransferase: E2K80_14100.
* Deamino-NAD+ => NAD+. ATP + Deamino-NAD+ + Ammonia <=> AMP + Diphosphate + NAD+ (R00189, EC 6.3.1.5). Catalysed by NAD+ synthase: E2K80_00315.
* Glycine => Iminoglycine. Glycine + Oxygen <=> Iminoglycine + Hydrogen peroxide (R07463, EC 1.4.3.19). Catalysed by glycine oxidase: E2K80_13960.
* Glycine => 5-Aminolevulinate. Succinyl-CoA + Glycine <=> 5-Aminolevulinate + CoA + CO2 (R00830, EC 2.3.1.37). Catalysed by 5-aminolevulinate synthase: hemA (E2K80_07375).
* Sirohydrochlorin => Siroheme. Siroheme + 2 H+ <=> Fe2+ + Sirohydrochlorin (R02864, EC 4.99.1.4). Catalysed by uroporphyrin-III C-methyltransferase / precorrin-2 dehydrogenase / sirohydrochlorin ferrochelatase: cobA.
* 7,8-Dihydroneopterin => 6-(Hydroxymethyl)-7,8-dihydropterin. 7,8-Dihydroneopterin <=> Glycolaldehyde + 6-(Hydroxymethyl)-7,8-dihydropterin (R03504, EC 4.1.2.25). Catalysed by 7,8-dihydroneopterin aldolase/epimerase/oxygenase: E2K80_09485.
* 6-(Hydroxymethyl)-7,8-dihydropterin => Dihydropteroate. 6-(Hydroxymethyl)-7,8-dihydropterin + 4-Aminobenzoate <=> Dihydropteroate + H2O (R03066, EC 2.5.1.15). Catalysed by dihydropteroate synthase: folP (E2K80_09475).
* 6-Hydroxymethyl-7,8-dihydropterin diphosphate => Dihydropteroate. 6-Hydroxymethyl-7,8-dihydropterin diphosphate + 4-Aminobenzoate <=> Diphosphate + Dihydropteroate (R03067, EC 2.5.1.15). Catalysed by dihydropteroate synthase: folP.
* Dihydropteroate => Dihydrofolate. ATP + Dihydropteroate + L-Glutamate <=> ADP + Orthophosphate + Dihydrofolate (R02237, EC 6.3.2.12, 6.3.2.17). Catalysed by dihydrofolate synthase / folylpolyglutamate synthase: E2K80_16240.
* D-Glucose 1-phosphate => UDP-glucose. UTP + D-Glucose 1-phosphate <=> Diphosphate + UDP-glucose (R00289, EC 2.7.7.9). Catalysed by UTP--glucose-1-phosphate uridylyltransferase: galU (E2K80_14570), galU (E2K80_15955).
* UDP-glucose => UDP-glucuronate. UDP-glucose + H2O + 2 NAD+ <=> UDP-glucuronate + 2 NADH + 2 H+ (R00286, EC 1.1.1.22). Catalysed by UDPglucose 6-dehydrogenase: E2K80_14640.
* Thiamine => Thiamin diphosphate. ATP + Thiamine <=> AMP + Thiamin diphosphate (R00619, EC 2.7.6.2). Catalysed by thiamine pyrophosphokinase: E2K80_13575.
* 3-Aminopropanal => beta-Alanine. 3-Aminopropanal + NAD+ + H2O <=> beta-Alanine + NADH + H+ (R00904, EC 1.2.1.3). Catalysed by aldehyde dehydrogenase (NAD+): E2K80_00420, E2K80_06925, E2K80_14155, E2K80_16485.
* Heme => Heme O. Heme + H2O + trans,trans-Farnesyl diphosphate <=> Heme O + Diphosphate (R07411, EC 2.5.1.141). Catalysed by heme o synthase: E2K80_18650.
* Heme O => Heme A. Heme O + H2O + 2 Acceptor <=> Heme A + 2 Reduced acceptor (R07412, EC 1.17.99.9). Catalysed by heme a synthase: E2K80_07285.
* GTP => 7,8-Dihydroneopterin 3'-triphosphate. GTP + H2O <=> 7,8-Dihydroneopterin 3'-triphosphate + Formate (R00424, EC 3.5.4.16). Catalysed by GTP cyclohydrolase IB: E2K80_02540.
* 4-Methyl-5-(2-phosphooxyethyl)thiazole + 4-Amino-5-hydroxymethyl-2-methylpyrimidine diphosphate => Thiamin monophosphate. 4-Amino-5-hydroxymethyl-2-methylpyrimidine diphosphate + 4-Methyl-5-(2-phosphooxyethyl)thiazole <=> Diphosphate + Thiamin monophosphate (R03223, EC 2.5.1.3). Catalysed by thiamine-phosphate pyrophosphorylase: E2K80_07275, thiE.
* NAD+ => NADP+. ATP + NAD+ <=> ADP + NADP+ (R00104, EC 2.7.1.23). Catalysed by NAD+ kinase: E2K80_11140.
* Tetrahydrofolate <=> THF-L-glutamate. ATP + Tetrahydrofolate + L-Glutamate <=> ADP + Orthophosphate + THF-L-glutamate (R00942, EC 6.3.2.17). Catalysed by dihydrofolate synthase / folylpolyglutamate synthase: E2K80_16240.
* UDP-glucuronate <=> UDP-D-galacturonate (R01385, EC 5.1.3.6). Catalysed by UDP-glucuronate 4-epimerase: E2K80_15660.
* Thiamine => 5-(2-Hydroxyethyl)-4-methylthiazole + 4-Amino-5-hydroxymethyl-2-methylpyrimidine. Thiamine + H2O <=> 4-Amino-5-hydroxymethyl-2-methylpyrimidine + 5-(2-Hydroxyethyl)-4-methylthiazole + H+ (R02133, EC 3.5.99.2). Catalysed by thiaminase (transcriptional activator TenA): tenA (E2K80_07585).
* 4-Amino-5-hydroxymethyl-2-methylpyrimidine => 4-Amino-2-methyl-5-(phosphooxymethyl)pyrimidine. ATP + 4-Amino-5-hydroxymethyl-2-methylpyrimidine <=> ADP + 4-Amino-2-methyl-5-(phosphooxymethyl)pyrimidine (R03471, EC 2.7.1.49). Catalysed by hydroxymethylpyrimidine/phosphomethylpyrimidine kinase: thiD.
* 5-(2-Hydroxyethyl)-4-methylthiazole => 4-Methyl-5-(2-phosphooxyethyl)thiazole. ATP + 5-(2-Hydroxyethyl)-4-methylthiazole <=> ADP + 4-Methyl-5-(2-phosphooxyethyl)thiazole (R04448, EC 2.7.1.50). Catalysed by hydroxyethylthiazole kinase: thiM (E2K80_07600).
* Enzyme N6-(dihydrolipoyl)lysine <=> Enzyme N6-(lipoyl)lysine. Enzyme N6-(dihydrolipoyl)lysine + NAD+ <=> Enzyme N6-(lipoyl)lysine + NADH + H+ (R07618, EC 1.8.1.4). Catalysed by dihydrolipoyl dehydrogenase: lpdA (E2K80_02035), lpdA (E2K80_09785).
* L-Methionine => S-Adenosyl-L-methionine. Orthophosphate + Diphosphate + S-Adenosyl-L-methionine <=> ATP + L-Methionine + H2O (R00177, EC 2.5.1.6). Catalysed by S-adenosylmethionine synthetase: E2K80_13190.
* Nicotinamide => Nicotinate. Nicotinamide + H2O <=> Nicotinate + Ammonia (R01268, EC 3.5.1.19). Catalysed by nicotinamidase/pyrazinamidase: pncA (E2K80_15185).
* Nicotinate => Nicotinate D-ribonucleotide. Nicotinate D-ribonucleotide + Diphosphate + ADP + Orthophosphate <=> Nicotinate + 5-Phospho-alpha-D-ribose 1-diphosphate + ATP + H2O + H+ (R01724, EC 6.3.4.21). Catalysed by nicotinate phosphoribosyltransferase: pncB (E2K80_15180).
* Cob(I)alamin => Cobamide coenzyme. ATP + Cob(I)alamin <=> Triphosphate + Cobamide coenzyme (R01492, EC 2.5.1.17). Catalysed by cob(I)alamin adenosyltransferase: E2K80_17505; cob(I)alamin adenosyltransferase: cobO.
* 3-(4-Hydroxyphenyl)pyruvate => Homogentisate. 3-(4-Hydroxyphenyl)pyruvate + Oxygen <=> Homogentisate + CO2 (R02521, EC 1.13.11.27). Catalysed by 4-hydroxyphenylpyruvate dioxygenase: hppD (E2K80_05220).
* L-Cysteine => [Enzyme]-S-sulfanylcysteine. [Enzyme]-cysteine + L-Cysteine <=> [Enzyme]-S-sulfanylcysteine + L-Alanine (R07460, EC 2.8.1.7). Catalysed by cysteine desulfurase: E2K80_06350.
* THF-polyglutamate <=> THF-polyglutamate. ATP + THF-polyglutamate(n) + L-Glutamate <=> ADP + Orthophosphate + THF-polyglutamate(n+1) (R04241, EC 6.3.2.17). Catalysed by dihydrofolate synthase / folylpolyglutamate synthase: E2K80_16240.

Other genes on the map
* folK (E2K80_17345): 2-amino-4-hydroxy-6-hydroxymethyldihydropteridine diphosphokinase [K00950; EC 2.7.6.3]

Modules complete in this genome
* Adenine ribonucleotide biosynthesis, IMP => ADP,ATP (M00049)
* Pyrimidine ribonucleotide biosynthesis, UMP => UDP/UTP,CDP/CTP (M00052)
* C1-unit interconversion, prokaryotes (M00140)
* Glutathione biosynthesis, glutamate => glutathione (M00118)
* Coenzyme A biosynthesis, pantothenate => CoA (M00120)
* Lipoic acid biosynthesis, plants and bacteria, octanoyl-ACP => dihydrolipoyl-E2/H (M00881)
